Pentose phosphate pathway in [Clostridium] sp. CAG:354 28 25 (metagenomic species pangenome msp_0222)
Subsystem of Gut microbiome atlas model msp_0222, a genome-scale metabolic model of [Clostridium] sp. CAG:354 28 25 (metagenomic species pangenome msp_0222). It holds 10 reactions.
The model file names no subsystems; reactions are grouped by the subsystem or pathway that their identifiers have in BiGG, VMH, KEGG or MetaCyc, so a group may be only a fragment of its pathway.

reaction | equation | compartment | EC | gene rule | PMID
ATP:D-ribose 5-phosphotransferase | ATP + D-Ribose => ADP + ribose-5-phosphate | cytosol | 2.7.1.15 | - | -
ATP:D-ribose-5-phosphate pyrophosphotransferase | ATP + ribose-5-phosphate => AMP + PRPP | cytosol | 2.7.6.1 | - | -
D-Ribose-5-phosphate ketol-isomerase | ribose-5-phosphate <=> D-Ribulose5-phosphate | cytosol | 5.3.1.6 | - | -
D-Ribulose-5-phosphate 3-epimerase | D-Ribulose5-phosphate <=> D-Xylulose5-phosphate | cytosol | 5.1.3.1 | - | -
D-Ribose 1,5-phosphomutase | Ribose 1-phosphate <=> ribose-5-phosphate | cytosol | 5.4.2.2, 5.4.2.7 | - | -
ATP:2-dehydro-3-deoxy-D-gluconate 6-phosphotransferase | ATP + 2-keto-3-deoxygluconate => ADP + 2-Keto-3-deoxy-6-phosphogluconate | cytosol | 2.7.1.45 | - | -
Sedoheptulose-7-phosphate:D-glyceraldehyde-3-phosphate | Glyceraldehyde3-phosphate + Sedoheptulose7-phosphate => ribose-5-phosphate + D-Xylulose5-phosphate | cytosol | 2.2.1.1 | - | -
6-Phospho-D-glucono-1,5-lactone lactonohydrolase | H2O + 6-phospho-D-glucono-1-5-lactone => H+ + 6-Phospho-D-gluconate | cytosol | 3.1.1.31 | - | -
2-Deoxy-D-ribose 1-phosphate 1,5-phosphomutase | deoxyribose-1-phosphate <=> deoxyribose-5-phosphate | cytosol | 5.4.2.7 | - | -
Deoxyribokinase | ADP + deoxyribose-5-phosphate <=> ATP + Thyminose | cytosol | 2.7.1.15 | - | -